Fructose and mannose metabolism in Helicobacter pylori GAM244Ai
Subsystem of AGORA2 Helicobacter pylori GAM244Ai, a genome-scale metabolic model of Helicobacter pylori GAM244Ai, version 2.01. It holds 10 reactions and 13 genes.
Reactions are grouped by the subsystem they have in other AGORA2 strains.

- beta-D-fructofuranose 2,6-bisphosphate(4-) + H2O → D-Fructose 6-phosphate + phosphate in the cytoplasm. Fructose-2, 6-Bisphosphate 2-Phosphatase (EC 3.1.3.46), encoded by WP_001944732.1. KEGG R02731; MetaNetX MNXR99466.
- D-Mannose 6-phosphate ⇌ D-Fructose 6-phosphate in the cytoplasm. Mannose-6-Phosphate Isomerase (EC 5.3.1.8), encoded by HMPREF1407_RS03830. KEGG R01819; MetaNetX MNXR101382.
- GDP + H+ + D-Mannose 1-phosphate → GDP-alpha-D-mannose(2-) + phosphate in the cytoplasm. Mannose-1-Phosphate Guanylyltransferase (GDP) (EC 2.7.7.22), encoded by HMPREF1407_RS03830 or HMPREF1407_RS03830. Rhea 12908; KEGG R00883; MetaNetX MNXR101376.
- GDP-alpha-D-mannose(2-) → GDP-4-dehydro-6-deoxy-alpha-D-mannose(2-) + H2O in the cytoplasm. GDP-D-Mannose Dehydratase (EC 4.2.1.47), encoded by HMPREF1407_RS03835 or WP_001944678.1. Rhea 23823; KEGG R00888; MetaNetX MNXR100377.
- GDP-4-dehydro-6-deoxy-alpha-D-mannose(2-) + H+ + NADPH → GDP-L-fucose(2-) + NADP+ in the cytoplasm. GDP-L-Fucose Synthase (EC 1.1.1.271), encoded by HMPREF1407_RS03840. Rhea 18888; KEGG R05692; MetaNetX MNXR100108.
- D-Mannose 1-phosphate ⇌ D-Mannose 6-phosphate in the cytoplasm. Phosphomannomutase (EC 5.4.2.8), encoded by HMPREF1407_RS04940. Rhea 11143; KEGG R01818; MetaNetX MNXR101729.
- H2O + NAD+ + Salicylaldehyde ⇌ 2 H+ + NADH + Salicylic acid, o-Hydroxybenzoic acid in the cytoplasm. salicylaldehyde:NAD+ oxidoreductase, encoded by HMPREF1407_RS05860 or WP_001930110.1.
- D-glucose ⇌ D-Fructose in the cytoplasm. xylose isomerase (EC 5.3.1.5), encoded by HMPREF1407_RS01270 or WP_001944137.1. MetaNetX MNXR93649.
- ATP + D-Fructose → ADP + D-Fructose 1-phosphate + H+ in the cytoplasm. Ketohexokinase (EC 2.7.1.3), encoded by WP_001944062.1 or WP_025454393.1. Rhea 18148; KEGG R00866; MetaNetX MNXR100936.
- D-Fructose 1-phosphate ⇌ Dihydroxyacetone phosphate + D-Glyceraldehyde in the cytoplasm. D-Fructose 1-Phosphate D-Glyceraldehyde-3-Phosphate-Lyase (EC 4.1.2.13), encoded by HMPREF1407_RS04470. Rhea 30854; KEGG R02568; MetaNetX MNXR99460.

Genes: HMPREF1407_RS04470, WP_001944732.1, HMPREF1407_RS03840, HMPREF1407_RS03835, WP_001944678.1, WP_001944062.1, WP_025454393.1, HMPREF1407_RS03830, HMPREF1407_RS04940, HMPREF1407_RS05860, WP_001930110.1, HMPREF1407_RS01270, WP_001944137.1